One subsystem of AGORA2 Acinetobacter baumannii AB 1536 8, a genome-scale metabolic model of Acinetobacter baumannii AB 1536 8, version 2.01: 10 reactions and 9 genes.

1. Erythrose 4-phosphate dehydrogenase, EC 1.2.1.72
   D-Erythrose 4-phosphate + H2O + NAD+ <-> 4-Phospho-D-erythronate + 2 H+ + NADH  (cytosol)
   Genes: 1221244.3.2398.peg

2. Erythronate 4-phosphate (4per) dehydrogenase, EC 1.1.1.290
   4-Phospho-D-erythronate + NAD+ <-> H+ + NADH + 2-Oxo-3-hydroxy-4-phosphobutanoate  (cytosol)
   Genes: 1221244.3.2232_3.peg or 1221244.3.517_4.peg

3. O-Phospho-4-hydroxy-L-threonine:2-oxoglutarate aminotransferase, EC 2.6.1.52
   L-glutamate + 2-Oxo-3-hydroxy-4-phosphobutanoate <-> 2-Oxoglutarate + O-Phospho-4-hydroxy-L-threonine  (cytosol)
   Genes: 1221244.3.3314.peg

4. 4-Hydroxy-L-threonine synthase, EC 4.2.3.1
   H2O + O-Phospho-4-hydroxy-L-threonine -> 4-Hydroxy-L-threonine + phosphate  (cytosol)
   Genes: B740_RS0116960

5. NAD-dependent threonine 4-phosphate dehydrogenase, EC 1.1.1.262
   NAD+ + O-Phospho-4-hydroxy-L-threonine <-> 2-Amino-3-oxo-4-phosphonooxybutyrate + H+ + NADH  (cytosol)
   Genes: 1221244.3.3070_6.peg

6. pyridoxine 5-phosphate synthase, EC 2.6.99.2
   3-Amino-2-oxopropyl phosphate + 1-deoxy-D-xylulose 5-phosphate -> 2 H2O + H+ + Pyridoxine 5-phosphate + phosphate  (cytosol)
   Genes: 1221244.3.37.peg

7. Pyridoxine 5-Phosphate Oxidase, EC 1.4.3.5
   O2 + Pyridoxine 5-phosphate -> Hydrogen peroxide + Pyridoxal 5-phosphate  (cytosol)
   Genes: 1221244.3.3488.peg

8. pyridoxine 5-phosphate oxidase (anaerboic, EC 1.4.3.5
   NAD+ + Pyridoxine 5-phosphate -> H+ + NADH + Pyridoxal 5-phosphate  (cytosol)

9. Pyridoxine biosynthesis glutamine amidotransferase, EC 2.4.2.-
   Glyceraldehyde 3-phosphate + L-glutamine + D-ribulose 5-phosphate(2-) -> L-glutamate + 3 H2O + H+ + phosphate + Pyridoxal 5-phosphate  (cytosol)

10. Pyridoxamine 5-Phosphate Oxidase, EC 1.4.3.5
   H2O + O2 + Pyridoxamine 5-phosphate -> Hydrogen peroxide + Ammonium + Pyridoxal 5-phosphate  (cytosol)
   Genes: B740_RS0118385

Subsystem: Vitamin B6 metabolism